# Gluconeogenesis from L-Malic Acid (SMP0398006)

Organism: Bacteroides finegoldii DSM 17565
Category: Metabolite Pathway / Metabolic
Propagated by homology from SMP0000839

## Summary
Gluconeogenesis from L-malic acid starts from the introduction of L-malic acid into cytoplasm either through a C4 dicarboxylate / orotate:H+ symporter or a dicarboxylate transporter (succinic acid antiporter). L-malic acid is then metabolized through 3 possible ways: NAD driven malate dehydrogenase resulting in oxalacetic acid, NADP driven malate dehydrogenase B resulting pyruvic acid or malate dehydrogenase, NAD-requiring resulting in pyruvic acid. Oxalacetic acid is processed by phosphoenolpyruvate carboxykinase (ATP driven) while pyruvic acid is processed by phosphoenolpyruvate synthetase resulting in phosphoenolpyruvic acid. This compound is dehydrated by enolase resulting in an 2-phosphoglyceric acid which is then isomerized by 2,3-bisphosphoglycerate-independent phosphoglycerate mutase resulting in a 3-phosphoglyceric acid which is phosphorylated by an ATP driven phosphoglycerate kinase resulting in a glyceric acid 1,3-biphosphate. This compound undergoes an NADH driven glyceraldehyde 3-phosphate dehydrogenase reaction resulting in a D-Glyceraldehyde 3-phosphate which is first isomerized into dihydroxyacetone phosphate through an triosephosphate isomerase. D-glyceraldehyde 3-phosphate and Dihydroxyacetone phosphate react through a fructose biphosphate aldolase protein complex resulting in a fructose 1,6-biphosphate. Fructose 1,6-biphosphateis is metabolized by a fructose-1,6-bisphosphatase resulting in a Beta-D-fructofuranose 6-phosphate which is then isomerized into a Beta-D-glucose 6-phosphate through a glucose-6-phosphate isomerase.